# Cardiolipin Biosynthesis CL(16:1(9Z)/22:5(7Z,10Z,13Z,16Z,19Z)/20:3(11Z,14Z,17Z)/22:5(4Z,7Z,10Z,13Z,16Z)) (SMP0211618)

Organism: Homo sapiens
Category: Metabolite Pathway / Metabolic

## Summary
Cardiolipin (CL) is an important component of the inner mitochondrial membrane where it constitutes about 20% of the total lipid composition. It is essential for the optimal function of numerous enzymes that are involved in mitochondrial energy metabolism (Wikipedia). Cardiolipin biosynthesis occurs mainly in the mitochondria, but there also exists an alternative synthesis route for CDP-diacylglycerol that takes place in the endoplasmic reticulum. This second route may supplement this pathway. All membrane-localized enzymes are coloured dark green in the image. First, dihydroxyacetone phosphate (or glycerone phosphate) from glycolysis is used by the cytosolic enzyme glycerol-3-phosphate dehydrogenase [NAD(+)] to synthesize sn-glycerol 3-phosphate. Second, the mitochondrial outer membrane enzyme glycerol-3-phosphate acyltransferase esterifies an acyl-group to the sn-1 position of sn-glycerol 3-phosphate to form 1-acyl-sn-glycerol 3-phosphate (lysophosphatidic acid or LPA). Third, the enzyme 1-acyl-sn-glycerol-3-phosphate acyltransferase converts LPA into phosphatidic acid (PA or 1,2-diacyl-sn-glycerol 3-phosphate) by esterifying an acyl-group to the sn-2 position of the glycerol backbone. PA is then transferred to the inner mitochondrial membrane to continue cardiolipin synthesis. Fourth, magnesium-dependent phosphatidate cytidylyltransferase catalyzes the conversion of PA into CDP-diacylglycerol. Fifth, CDP-diacylglycerol--glycerol-3-phosphate 3-phosphatidyltransferase synthesizes phosphatidylglycerophosphate (PGP). Sixth, phosphatidylglycerophosphatase and protein-tyrosine phosphatase dephosphorylates PGP to form phosphatidylglycerol (PG). Last, cardiolipin synthase catalyzes the synthesis of cardiolipin by transferring a phosphatidyl group from a second CDP-diacylglycerol to PG. It requires a divalent metal cation cofactor.

## Reactions among these elements
1. Dihydroxyacetone phosphate + NADH => Glycerol 3-phosphate + NAD; enzyme: Glycerol-3-phosphate dehydrogenase [NAD(+)], cytoplasmic (GPD1)
2. LysoPA(16:1(9Z)/0:0) + Clupanodonoyl-CoA => PA(16:1(9Z)/22:5(7Z,10Z,13Z,16Z,19Z)) + Coenzyme A; enzyme: 1-Acyl-sn-glycerol-3-phosphate acyltransferase epsilon (AGPAT5)
3. Cytidine triphosphate + PA(16:1(9Z)/22:5(7Z,10Z,13Z,16Z,19Z)) => Pyrophosphate + CDP-DG(16:1(9Z)/22:5(7Z,10Z,13Z,16Z,19Z)); enzyme: Phosphatidate cytidylyltransferase 2 (CDS2)
4. CDP-DG(16:1(9Z)/22:5(7Z,10Z,13Z,16Z,19Z)) + Glycerol 3-phosphate => PGP(16:1(9Z)/22:5(7Z,10Z,13Z,16Z,19Z)) + Cytidine monophosphate; enzyme: CDP-diacylglycerol--glycerol-3-phosphate 3-phosphatidyltransferase, mitochondrial (PGS1)

## Proteins
Glycerol-3-phosphate dehydrogenase [NAD(+)], cytoplasmic (GPD1, P21695); 1-Acyl-sn-glycerol-3-phosphate acyltransferase epsilon (AGPAT5, Q9NUQ2); Phosphatidate cytidylyltransferase 2 (CDS2, O95674); CDP-diacylglycerol--glycerol-3-phosphate 3-phosphatidyltransferase, mitochondrial (PGS1, Q32NB8); Phosphatidylglycerophosphatase and protein-tyrosine phosphatase 1 (PTPMT1, Q8WUK0); Cardiolipin synthase (CRLS1, Q9UJA2); Glycerol-3-phosphate acyltransferase

## Genes in the diagram
GPAM

## Metabolites
CDP-DG(16:1(9Z)/22:5(7Z,10Z,13Z,16Z,19Z)); Clupanodonoyl-CoA; Coenzyme A; Cytidine monophosphate; Cytidine triphosphate; Dihydroxyacetone phosphate; Glycerol 3-phosphate; Hydrogen Ion; LysoPA(16:1(9Z)/0:0); NAD; NADH; PA(16:1(9Z)/22:5(7Z,10Z,13Z,16Z,19Z)); PG(16:0/16:0); PGP(16:1(9Z)/22:5(7Z,10Z,13Z,16Z,19Z)); Phosphate; Pyrophosphate; Water

## References
PMID 16678169, PMID 21173190, PMID 22409430, PMID 18238778, PMID 16460752, PMID 24549054, PMID 7772607, PMID 14702039, PMID 17974005